Escherichia coli str. K-12 substr. MG1655 (csbl/Jenior_RIPTiDe_2020): Alternate Carbon Metabolism
Organism: Escherichia coli str. K-12 substr. MG1655
5 reactions and 6 genes.

- Glycerol 3-phosphate + NADP+ → Dihydroxyacetone phosphate + H+ + NADPH in the cytosol. Glycerol-3-phosphate dehydrogenase (NADP) (EC 1.1.1.94), encoded by gpsA.
- D-Glucose 6-phosphate → D-Glucose 1-phosphate in the cytosol. Phosphoglucomutase (EC 5.4.2.2, 5.4.2.5, 5.4.2.8), encoded by yqaB or pgm.
- Alpha-D-Ribose 1-phosphate → Alpha-D-Ribose 5-phosphate in the cytosol. Phosphopentomutase (EC 5.4.2.-, 5.4.2.2, 5.4.2.7), encoded by yhfW or deoB.
- 2-Deoxy-D-ribose 1-phosphate → 2-Deoxy-D-ribose 5-phosphate in the cytosol. Phosphopentomutase 2 (deoxyribose) (EC 5.4.2.7), encoded by deoB.
- 2-Deoxy-D-ribose 5-phosphate → Acetaldehyde + Glyceraldehyde 3-phosphate in the cytosol. Deoxyribose-phosphate aldolase (EC 4.1.2.4), encoded by deoC.